One subsystem of 1407462.3 (emmamglass/PATHGENN), a genome-scale metabolic model of Helicobacter pylori BM012A: 3 reactions and 4 genes.
The model file names no subsystems; reactions are grouped by the subsystem or pathway that their identifiers have in BiGG, VMH, KEGG or MetaCyc, so a group may be only a fragment of its pathway.
Gene identifiers with a prefix, such as rxy:Rxyl_0854, appear to be sequence matches in KEGG and can belong to other species.

- Diglucosyl-diacylglycerol + Phosphatidylglycerol <-> Glycerophosphoglycoglycerolipid + 1,2-Diacyl-sn-glycerol in the cytosol. Phosphatidylglycerol:Membrane-Derived-Oligosaccharide-D-Glucose Glycerophosphotransferase (EC 2.7.8.20), encoded by rxy:Rxyl_0854 or mhw:ACT01_07725.
- 1,2-Diacyl-sn-glycerol + ATP <-> 1,2-diacyl-sn-glycerol 3-phosphate + ADP + H+ in the cytosol. ATP:1,2-diacylglycerol 3-phosphotransferase (EC 2.7.1.107), encoded by heb:U063_1004.
- UDP-glucose + 1,2-Diacyl-sn-glycerol <-> Glcbeta1->3acyl2Gro + UDP in the cytosol. UDPglucose:1,2-diacylglycerol 3-D-glucosyltransferase (EC 2.4.1.157, 2.4.1.336), encoded by mpz:Marpi_0366.

Subsystem: Glycerolipid metabolism